A KEGG organism pathway
Organism: Vibrio vulnificus MO6-24/O (Prokaryotes > Bacteria > other Gammaproteobacteria > Vibrio)
Derived from the reference map by orthology, which does not show that the pathway is active here.
Only part of this genome's gene assignments is listed here.

Reaction sequence 1
Step 1: Oxaloacetate + Propanoyl-CoA <=> 2-Methylcitrate. 2-Methylcitrate + CoA <=> Propanoyl-CoA + Oxaloacetate + H2O (R00931, EC 2.3.3.5). Catalysed by 2-methylcitrate synthase: VVMO6_01689.
Step 2: 2-Methylcitrate => 2-Methyl-trans-aconitate. 2-Methylcitrate <=> 2-Methyl-trans-aconitate + H2O (R11263, EC 4.2.1.117). Catalysed by 2-methylcitrate dehydratase (2-methyl-trans-aconitate forming): VVMO6_01688.
Step 3: 2-Methyl-trans-aconitate <=> (Z)-But-2-ene-1,2,3-tricarboxylate (R11264, EC 5.3.3.-). Catalysed by 2-methylaconitate isomerase: VVMO6_01687.
Step 4: (Z)-But-2-ene-1,2,3-tricarboxylate <=> (2S,3R)-3-Hydroxybutane-1,2,3-tricarboxylate. (2S,3R)-3-Hydroxybutane-1,2,3-tricarboxylate <=> (Z)-But-2-ene-1,2,3-tricarboxylate + H2O (R04425, EC 4.2.1.99). Catalysed by aconitate hydratase 2 / 2-methylisocitrate dehydratase: VVMO6_00551.
Step 5: (2S,3R)-3-Hydroxybutane-1,2,3-tricarboxylate <=> Succinate. (2S,3R)-3-Hydroxybutane-1,2,3-tricarboxylate <=> Pyruvate + Succinate (R00409, EC 4.1.3.30). Catalysed by isocitrate/methylisocitrate lyase: VVMO6_02452; methylisocitrate lyase: VVMO6_01690.
Step 6: Succinate => Fumarate. Quinone + Succinate <=> Hydroquinone + Fumarate (R02164, EC 1.3.5.1). Catalysed by succinate dehydrogenase flavoprotein subunit: VVMO6_02197; succinate dehydrogenase iron-sulfur subunit: VVMO6_02196; succinate dehydrogenase cytochrome b subunit: VVMO6_02199; succinate dehydrogenase membrane anchor subunit: VVMO6_02198; succinate dehydrogenase flavoprotein subunit: VVMO6_00219; succinate dehydrogenase iron-sulfur subunit: VVMO6_00218; succinate dehydrogenase subunit C: VVMO6_00217; succinate dehydrogenase subunit D: VVMO6_00216.
Step 7: Fumarate => (S)-Malate. (S)-Malate <=> Fumarate + H2O (R01082, EC 4.2.1.2). Catalysed by fumarate hydratase, class I: VVMO6_01140.
Step 8: (S)-Malate => Oxaloacetate. (S)-Malate + NAD+ <=> Oxaloacetate + NADH + H+ (R00342, EC 1.1.1.37). Catalysed by malate dehydrogenase: VVMO6_02669.

Further reactions
* Propenoyl-CoA <=> 3-Hydroxypropionyl-CoA. 3-Hydroxypropionyl-CoA <=> Propenoyl-CoA + H2O (R03045, EC 4.2.1.17). Catalysed by 3-hydroxyacyl-CoA dehydrogenase / enoyl-CoA hydratase / 3-hydroxybutyryl-CoA epimerase: VVMO6_00859; 3-hydroxyacyl-CoA dehydrogenase / enoyl-CoA hydratase / 3-hydroxybutyryl-CoA epimerase / enoyl-CoA isomerase: VVMO6_02953.
* 3-Oxopropanoate => Acetyl-CoA. 3-Oxopropanoate + CoA + NAD+ <=> Acetyl-CoA + CO2 + NADH + H+ (R00705, EC 1.2.1.18, 1.2.1.27). Catalysed by malonate-semialdehyde dehydrogenase (acetylating) / methylmalonate-semialdehyde dehydrogenase: VVMO6_03958.
* 3-Oxopropanoate => Acetyl-CoA. 3-Oxopropanoate + CoA + NADP+ <=> Acetyl-CoA + CO2 + NADPH + H+ (R00706, EC 1.2.1.18). Catalysed by malonate-semialdehyde dehydrogenase (acetylating) / methylmalonate-semialdehyde dehydrogenase: VVMO6_03958.
* Propanoyl-CoA <=> Propionyladenylate. Propionyladenylate + CoA <=> AMP + Propanoyl-CoA (R00926, EC 6.2.1.1, 6.2.1.17). Catalysed by acetyl-CoA synthetase: VVMO6_00187; propionyl-CoA synthetase: VVMO6_01686.
* Propionyladenylate <=> Propanoate. ATP + Propanoate <=> Diphosphate + Propionyladenylate (R01354, EC 6.2.1.1, 6.2.1.17). Catalysed by acetyl-CoA synthetase: VVMO6_00187; propionyl-CoA synthetase: VVMO6_01686.
* Propanoyl phosphate <=> Propanoyl-CoA. Propanoyl-CoA + Orthophosphate <=> Propanoyl phosphate + CoA (R00921, EC 2.3.1.8). Catalysed by phosphate acetyltransferase: VVMO6_01095.
* 2-Oxobutanoate <=> Propanoyl-CoA. 2-Oxobutanoate + CoA <=> Propanoyl-CoA + Formate (R06987, EC 2.3.1.54). Catalysed by formate C-acetyltransferase: VVMO6_00971.
* Thiamin diphosphate + 2-Oxobutanoate => 2-(alpha-Hydroxypropyl)thiamine diphosphate. 2-Oxobutanoate + Thiamin diphosphate <=> 2-(alpha-Hydroxypropyl)thiamine diphosphate + CO2 (R10996, EC 1.2.4.4). Catalysed by 2-oxoisovalerate dehydrogenase E1 component subunit alpha: VVMO6_03938; 2-oxoisovalerate dehydrogenase E1 component subunit beta: VVMO6_03939.
* 2-(alpha-Hydroxypropyl)thiamine diphosphate + Enzyme N6-(lipoyl)lysine <=> Enzyme N6-(S-propyldihydrolipoyl)lysine + Thiamin diphosphate (R10997, EC 1.2.4.4). Catalysed by 2-oxoisovalerate dehydrogenase E1 component subunit alpha: VVMO6_03938; 2-oxoisovalerate dehydrogenase E1 component subunit beta: VVMO6_03939.
* Enzyme N6-(S-propyldihydrolipoyl)lysine => Enzyme N6-(dihydrolipoyl)lysine + Propanoyl-CoA. Propanoyl-CoA + Enzyme N6-(dihydrolipoyl)lysine <=> CoA + Enzyme N6-(S-propyldihydrolipoyl)lysine (R10998, EC 2.3.1.168). Catalysed by 2-oxoisovalerate dehydrogenase E2 component (dihydrolipoyl transacylase): VVMO6_03940.
* Enzyme N6-(dihydrolipoyl)lysine => Enzyme N6-(lipoyl)lysine. Enzyme N6-(dihydrolipoyl)lysine + NAD+ <=> Enzyme N6-(lipoyl)lysine + NADH + H+ (R07618, EC 1.8.1.4). Catalysed by dihydrolipoyl dehydrogenase: VVMO6_00534.
* Propanoate <=> Propanoyl phosphate. ATP + Propanoate <=> ADP + Propanoyl phosphate (R01353, EC 2.7.2.1). Catalysed by acetate kinase: VVMO6_01096, VVMO6_03645.
* Acetyl-CoA => Malonyl-CoA. ATP + Acetyl-CoA + HCO3- <=> ADP + Orthophosphate + Malonyl-CoA (R00742, EC 6.4.1.2). Catalysed by acetyl-CoA carboxylase, biotin carboxylase subunit: VVMO6_00184; acetyl-CoA carboxylase carboxyl transferase subunit alpha: VVMO6_00762; acetyl-CoA carboxylase carboxyl transferase subunit beta: VVMO6_00875, VVMO6_04537; acetyl-CoA carboxylase biotin carboxyl carrier protein: VVMO6_00185.
* (S)-Methylmalonate semialdehyde => Propanoyl-CoA. (S)-Methylmalonate semialdehyde + CoA + NAD+ <=> Propanoyl-CoA + CO2 + NADH + H+ (R00935, EC 1.2.1.27). Catalysed by malonate-semialdehyde dehydrogenase (acetylating) / methylmalonate-semialdehyde dehydrogenase: VVMO6_03958.
* Succinate <=> Succinyl-CoA. ATP + Succinate + CoA <=> ADP + Orthophosphate + Succinyl-CoA (R00405, EC 6.2.1.5). Catalysed by succinyl-CoA synthetase alpha subunit: VVMO6_02192; succinyl-CoA synthetase beta subunit: VVMO6_02193.
* 2-Hydroxybutanoic acid <=> 2-Oxobutanoate. 2-Hydroxybutanoic acid + NAD+ <=> 2-Oxobutanoate + NADH + H+ (R01000, EC 1.1.1.27). Catalysed by L-lactate dehydrogenase: VVMO6_03234.
* Glycerone phosphate => Methylglyoxal. Glycerone phosphate <=> Methylglyoxal + Orthophosphate (R01016, EC 4.2.3.3). Catalysed by methylglyoxal synthase: VVMO6_03619.

The pathway described above: Propanoate metabolism - Vibrio vulnificus MO6-24/O
KEGG pathway vvm00640
Class: Metabolism > Carbohydrate metabolism

Modules complete in this genome
* Methylcitrate cycle (M00982)
